Purine catabolism in Enterobacter nov ERR2221350
Subsystem of AGORA2 Enterobacter nov ERR2221350, a genome-scale metabolic model of Enterobacter nov ERR2221350, version 2.01. It holds 13 reactions and 15 genes.

- 5-amino-1-(5-phospho-D-ribosyl)imidazole-4-carboxylate + H+ => 5-amino-1-(5-phospho-D-ribosyl)imidazole + CO2 in the cytosol. 5aizc decarboxylase (EC 4.1.1.21), encoded by (ERR2221350.contigs.RAST.CDS.3769 and ERR2221350.contigs.RAST.CDS.3770) or ERR2221350.contigs.RAST.CDS.3770 or ERR2221350.contigs.RAST.CDS.3769. MetaNetX MNXR81638.
- Adenosine + H2O + H+ => Inosine + Ammonium in the cytosol. Adenosine Deaminase (EC 3.5.4.4), encoded by ERR2221350.contigs.RAST.CDS.4660. Rhea 24411; KEGG R01560; MetaNetX MNXR95432.
- Inosine + phosphate <=> Hypoxanthine + alpha-D-Ribose 1-phosphate in the cytosol. Purine-Nucleoside Phosphorylase (Inosine) (EC 2.4.2.1, 2.4.2.15), encoded by (ERR2221350.contigs.RAST.CDS.3328 or ERR2221350.contigs.RAST.CDS.2004) or ERR2221350.contigs.RAST.CDS.4924. Rhea 27649; KEGG R01863; MetaNetX MNXR103347.
- Deoxyinosine + phosphate <=> 2-Deoxy-D-ribose 1-phosphate + Hypoxanthine in the cytosol. Purine-Nucleoside Phosphorylase (Deoxyinosine) (EC 2.4.2.1, 2.4.2.4), encoded by (ERR2221350.contigs.RAST.CDS.2004 or ERR2221350.contigs.RAST.CDS.3328) or ERR2221350.contigs.RAST.CDS.4924. Rhea 27753; KEGG R02748; MetaNetX MNXR103348.
- 2-deoxyadenosine + phosphate <=> 2-Deoxy-D-ribose 1-phosphate + Adenine in the cytosol. Purine-Nucleoside Phosphorylase (Deoxyadenosine) (EC 2.4.2.1), encoded by (ERR2221350.contigs.RAST.CDS.3328 or ERR2221350.contigs.RAST.CDS.2004) or ERR2221350.contigs.RAST.CDS.4924. Rhea 27745; KEGG R02557; MetaNetX MNXR103344.
- Deoxyguanosine + phosphate <=> 2-Deoxy-D-ribose 1-phosphate + Guanine in the cytosol. Purine-Nucleoside Phosphorylase (Deoxyguanosine) (EC 2.4.2.1, 2.4.2.4), encoded by (ERR2221350.contigs.RAST.CDS.3328 or ERR2221350.contigs.RAST.CDS.2004) or ERR2221350.contigs.RAST.CDS.4924. Rhea 27741; KEGG R01969; MetaNetX MNXR103346.
- Guanine + H2O + H+ => Ammonium + Xanthine in the cytosol. Guanine Deaminase (EC 3.5.4.3), encoded by ERR2221350.contigs.RAST.CDS.2967. Rhea 14668; KEGG R01676; MetaNetX MNXR100464.
- Diphosphate + Xanthosine 5-phosphate <=> 5-Phospho-alpha-D-ribose 1-diphosphate + Xanthine in the cytosol. Xanthine phosphoribosyltransferase, reversible (EC 2.4.2.22, 2.4.2.8), encoded by ERR2221350.contigs.RAST.CDS.2682 or ERR2221350.contigs.RAST.CDS.4072. MetaNetX MNXR70076.
- H2O + NAD+ + Xanthine => H+ + NADH + Urate in the cytosol. Xanthine:NAD+ Oxidoreductase (EC 1.17.1.4), encoded by ERR2221350.contigs.RAST.CDS.2135 and ERR2221350.contigs.RAST.CDS.2134 and unknown gene. MetaNetX MNXR5348.
- H2O + O2 + Urate => 5-Hydroxyisourate + Hydrogen peroxide in the cytosol. urate[c]:oxygen oxidoreductase (EC 1.7.3.3), encoded by ERR2221350.contigs.RAST.CDS.2965. MetaNetX MNXR7357.
- Guanosine + phosphate <=> Guanine + alpha-D-Ribose 1-phosphate in the cytosol. Purine-Nucleoside Phosphorylase (Guanosine) (EC 2.4.2.1, 2.4.2.15), encoded by (ERR2221350.contigs.RAST.CDS.2004 or ERR2221350.contigs.RAST.CDS.3328) or ERR2221350.contigs.RAST.CDS.4924. Rhea 13236; KEGG R02147; MetaNetX MNXR103345.
- Adenosine + H2O => Adenine + D-ribose in the cytosol. adenosine hydrolase (EC 3.2.2.8), encoded by ERR2221350.contigs.RAST.CDS.3642 or ERR2221350.contigs.RAST.CDS.874. MetaNetX MNXR68287.
- H2O + IMP => Inosine + phosphate in the cytosol. 5-Nucleotidase (IMP) (EC 3.1.3.5, 3.1.3.99), encoded by ERR2221350.contigs.RAST.CDS.3796. Rhea 27721; KEGG R01126; MetaNetX MNXR102030.

Genes: ERR2221350.contigs.RAST.CDS.3769, ERR2221350.contigs.RAST.CDS.3770, ERR2221350.contigs.RAST.CDS.4660, ERR2221350.contigs.RAST.CDS.3642, ERR2221350.contigs.RAST.CDS.874, ERR2221350.contigs.RAST.CDS.2967, ERR2221350.contigs.RAST.CDS.3796, ERR2221350.contigs.RAST.CDS.3328, ERR2221350.contigs.RAST.CDS.2004, ERR2221350.contigs.RAST.CDS.4924, ERR2221350.contigs.RAST.CDS.2965, ERR2221350.contigs.RAST.CDS.2682, ERR2221350.contigs.RAST.CDS.4072, ERR2221350.contigs.RAST.CDS.2135, ERR2221350.contigs.RAST.CDS.2134